A KEGG organism pathway
Organism: Chryseobacterium sp. 3008163 (Prokaryotes > Bacteria > Bacteroidota > Chryseobacterium)
Genes are placed on KEGG's reference pathway by orthology. The organism may not use every step.
Only part of this genome's gene assignments is listed here.

Genes
* EAG08_20330: peptidylprolyl isomerase [K03767; EC 5.2.1.8]

Name of this pathway: Viral life cycle - HIV-1 - Chryseobacterium sp. 3008163
KEGG pathway chrs03250
Class: Genetic Information Processing > Information processing in viruses
